KBase model GCF_000019665.1: Terpenoid backbone biosynthesis
Organism: Methylacidiphilum infernorum V4
12 reactions and 8 genes.
The model file names no subsystems; reactions are grouped by the subsystem or pathway that their identifiers have in BiGG, VMH, KEGG or MetaCyc, so a group may be only a fragment of its pathway.

1. dimethyallyl diphosphate:NADP+ oxidoreductase (rxn04996_c0), EC 1.17.1.2
   NADPH + H+ + 1-Hydroxy-2-methyl-2-butenyl 4-diphosphate -> H2O + NADP + DMAPP  (cytosol)
   Genes: MINF_RS09340
   KEGG R07219

2. Dimethylallyl-diphosphate:isopentenyl-diphosphate (rxn01213_c0), EC 2.5.1.1
   Isopentenyldiphosphate + DMAPP -> PPi + H+ + Geranyldiphosphate  (cytosol)
   Genes: MINF_RS01775
   KEGG R01658

3. Geranyl-diphosphate:isopentenyl-diphosphate geranyltrans-transferase (rxn01466_c0), EC 2.5.1.10
   Isopentenyldiphosphate + Geranyldiphosphate -> PPi + H+ + Farnesyldiphosphate  (cytosol)
   Genes: MINF_RS01775
   KEGG R02003

4. trans,trans-Farnesyl-diphosphate:isopentenyl-diphosphate farnesyltranstransferase (rxn01486_c0), EC 2.5.1.29
   Isopentenyldiphosphate + Farnesyldiphosphate -> PPi + H+ + Geranylgeranyl diphosphate  (cytosol)
   Genes: MINF_RS04120
   KEGG R02061

5. Undecaprenyl diphosphate synthase (rxn09345_c0), EC 2.5.1.31
   8 Isopentenyldiphosphate + Farnesyldiphosphate <-> 8 PPi + 8 H+ + Bactoprenyl diphosphate  (cytosol)
   Genes: MINF_RS00050

6. 1-Deoxy-D-xylulose-5-phosphate isomeroreductase (rxn03958_c0), EC 1.1.1.267
   NADP + 2-C-methyl-D-erythritol4-phosphate <-> NADPH + H+ + 1-deoxy-D-xylulose5-phosphate  (cytosol)
   Genes: MINF_RS08735
   KEGG R05688

7. 1-hydroxy-2-methyl-2-(E)-butenyl 4-diphosphate reductase (dmpp) (rxn08352_c0), EC 1.17.1.2
   NADH + H+ + 1-Hydroxy-2-methyl-2-butenyl 4-diphosphate -> H2O + NAD + DMAPP  (cytosol)
   Genes: MINF_RS09340
   KEGG R08210

8. isopentenyl-diphosphate:NAD+ oxidoreductase (rxn08756_c0), EC 1.17.1.2
   NADH + H+ + 1-Hydroxy-2-methyl-2-butenyl 4-diphosphate -> H2O + NAD + Isopentenyldiphosphate  (cytosol)
   Genes: MINF_RS09340
   KEGG R08209

9. CTP: 2-C-Methyl-D-erythritol 4-phosphate cytidylyltransferase (rxn03907_c0), EC 2.7.7.60
   CTP + 2-C-methyl-D-erythritol4-phosphate <-> PPi + 4--cytidine5-diphospho-2-C-methyl-D-erythritol  (cytosol)
   Genes: MINF_RS03500
   KEGG R05633

10. ATP:4-(Cytidine 5'-diphospho)-2-C-methyl-D-erythritol 2-phosphotransferase (rxn03908_c0), EC 2.7.1.148
   ATP + 4--cytidine5-diphospho-2-C-methyl-D-erythritol <-> ADP + H+ + 2-phospho-4--cytidine5-diphospho-2-C-methyl-D-erythritol  (cytosol)
   Genes: MINF_RS05740
   KEGG R05634

11. 2-Phospho-4-(cytidine 5'-diphospho)-2-C-methyl-D-erythritol CMP-lyase (cyclizing) (rxn03910_c0), EC 4.6.1.12
   2-phospho-4--cytidine5-diphospho-2-C-methyl-D-erythritol <-> CMP + 2-C-methyl-D-erythritol2-4-cyclodiphosphate  (cytosol)
   Genes: MINF_RS03440
   KEGG R05637

12. isopentenyl-diphosphate:NAD(P)+ oxidoreductase (rxn04113_c0), EC 1.17.1.2
   NADPH + H+ + 1-Hydroxy-2-methyl-2-butenyl 4-diphosphate -> H2O + NADP + Isopentenyldiphosphate  (cytosol)
   Genes: MINF_RS09340
   KEGG R05884

Genes: MINF_RS09340, MINF_RS04120, MINF_RS08735, MINF_RS03440, MINF_RS05740, MINF_RS03500, MINF_RS01775, MINF_RS00050